A KEGG organism pathway
Organism: Xylella fastidiosa MUL0034 (Prokaryotes > Bacteria > other Gammaproteobacteria > Xylella)
The steps and any description are KEGG's general ones. This genome's genes are matched to them by orthology.
Only part of this genome's gene assignments is listed here.

Reaction sequence 1
Step 1: L-Glutamyl-tRNA(Glu) => (S)-4-Amino-5-oxopentanoate. L-Glutamyl-tRNA(Glu) + NADPH + H+ <=> (S)-4-Amino-5-oxopentanoate + tRNA(Glu) + NADP+ (R04109, EC 1.2.1.70). Catalysed by glutamyl-tRNA reductase: P303_12430.
Step 2: (S)-4-Amino-5-oxopentanoate => 5-Aminolevulinate. 5-Aminolevulinate <=> (S)-4-Amino-5-oxopentanoate (R02272, EC 5.4.3.8). Catalysed by glutamate-1-semialdehyde 2,1-aminomutase: P303_06385.
Step 3: 5-Aminolevulinate => Porphobilinogen. 2 5-Aminolevulinate <=> Porphobilinogen + 2 H2O (R00036, EC 4.2.1.24). Catalysed by porphobilinogen synthase: P303_06360.
Step 4: Porphobilinogen => Hydroxymethylbilane. 4 Porphobilinogen + H2O <=> Hydroxymethylbilane + 4 Ammonia (R00084, EC 2.5.1.61). Catalysed by hydroxymethylbilane synthase: P303_05380.
Step 5: Hydroxymethylbilane => Uroporphyrinogen III. Hydroxymethylbilane <=> Uroporphyrinogen III + H2O (R03165, EC 4.2.1.75). Catalysed by uroporphyrinogen-III synthase: P303_09270.
Step 6: Uroporphyrinogen III => Precorrin 2. 2 S-Adenosyl-L-methionine + Uroporphyrinogen III <=> 2 S-Adenosyl-L-homocysteine + Precorrin 2 (R03194, EC 2.1.1.107). Catalysed by uroporphyrin-III C-methyltransferase / precorrin-2 dehydrogenase / sirohydrochlorin ferrochelatase: P303_00650; uroporphyrin-III C-methyltransferase: P303_09275.
Step 7: Precorrin 2 => Sirohydrochlorin. Precorrin 2 + NAD+ <=> Sirohydrochlorin + NADH + H+ (R03947, EC 1.3.1.76). Catalysed by uroporphyrin-III C-methyltransferase / precorrin-2 dehydrogenase / sirohydrochlorin ferrochelatase: P303_00650.
Step 8: Sirohydrochlorin => Siroheme. Siroheme + 2 H+ <=> Fe2+ + Sirohydrochlorin (R02864, EC 4.99.1.4). Catalysed by uroporphyrin-III C-methyltransferase / precorrin-2 dehydrogenase / sirohydrochlorin ferrochelatase: P303_00650.

Reaction sequence 2 (genes listed for only part of it)
Step 1: L-Glutamate => L-Glutamyl-tRNA(Glu). tRNA(Glu) + L-Glutamate + ATP <=> L-Glutamyl-tRNA(Glu) + Diphosphate + AMP (R05578, EC 6.1.1.17). Catalysed by glutamyl-tRNA synthetase: gltX (P303_00600).
Step 2: L-Glutamyl-tRNA(Glu) => (S)-4-Amino-5-oxopentanoate. Reaction R04109 (P303_12430), as in step 1 of reaction sequence 1.
Step 3: (S)-4-Amino-5-oxopentanoate => 5-Aminolevulinate. Reaction R02272 (P303_06385), as in step 2 of reaction sequence 1.
Step 4: 5-Aminolevulinate => Porphobilinogen. Reaction R00036 (P303_06360), as in step 3 of reaction sequence 1.
Step 5: Porphobilinogen => Hydroxymethylbilane. Reaction R00084 (P303_05380), as in step 4 of reaction sequence 1.
Step 6: Hydroxymethylbilane => Uroporphyrinogen III. Reaction R03165 (P303_09270), as in step 5 of reaction sequence 1.
Step 7: Uroporphyrinogen III => Coproporphyrinogen III. Uroporphyrinogen III <=> Coproporphyrinogen III + 4 CO2 (R03197, EC 4.1.1.37). Catalysed by uroporphyrinogen decarboxylase: hemE (P303_02475).
Step 8: Coproporphyrinogen III => Protoporphyrinogen IX. Reaction R03220 or R06895.
Step 9: Protoporphyrinogen IX => Protoporphyrin. Reaction R03222 or R09489 or R12605.
Step 10: Protoporphyrin => Heme. Protoporphyrin + Fe2+ <=> Heme + 2 H+ (R00310, EC 4.98.1.1). Catalysed by protoporphyrin/coproporphyrin ferrochelatase: P303_07650.

Further reactions
* Coproporphyrin III => Fe-coproporphyrin III. Fe-coproporphyrin III + 2 H+ <=> Coproporphyrin III + Fe2+ (R11329, EC 4.99.1.9). Catalysed by protoporphyrin/coproporphyrin ferrochelatase: P303_07650.
* Uroporphyrinogen I => Coproporphyrinogen I. Uroporphyrinogen I <=> Coproporphyrinogen I + 4 CO2 (R04972, EC 4.1.1.37). Catalysed by uroporphyrinogen decarboxylase: hemE.
* Fe2+ => Fe3+. Oxygen + 4 Fe2+ + 4 H+ <=> 4 Fe3+ + 2 H2O (R00078, EC 1.16.3.1). Catalysed by bacterioferritin: P303_08475.
* Heme => Heme O. Heme + H2O + trans,trans-Farnesyl diphosphate <=> Heme O + Diphosphate (R07411, EC 2.5.1.141). Catalysed by heme o synthase: P303_02575.
* Heme O => Heme A. Heme O + H2O + 2 Acceptor <=> Heme A + 2 Reduced acceptor (R07412, EC 1.17.99.9). Catalysed by heme a synthase: P303_02570.

This pathway is Porphyrin metabolism - Xylella fastidiosa MUL0034.
KEGG pathway xfl00860
Class: Metabolism > Metabolism of cofactors and vitamins

Modules complete in this genome
* Siroheme biosynthesis, glutamyl-tRNA => siroheme (M00846)
